Amino acids and related molecules in Lachnobacterium bovis DSM 14045
Subsystem of EMBL GEMs Lachnobacterium bovis DSM 14045, a genome-scale metabolic model of Lachnobacterium bovis DSM 14045. It holds 4 reactions and 3 genes.
The model file names no subsystems; reactions are grouped by the subsystem or pathway that their identifiers have in BiGG, VMH, KEGG or MetaCyc, so a group may be only a fragment of its pathway.

- L-Glutamine + 5-[(5-phospho-1-deoxyribulos-1-ylamino)methylideneamino]-1-(5-phosphoribosyl)imidazole-4-carboxamide => 5-Amino-1-(5-Phospho-D-ribosyl)imidazole-4-carboxamide + D-erythro-1-(Imidazol-4-yl)glycerol 3-phosphate + L-Glutamate + 2 H+ in the cytosol. Imidazole glycerol 3 phosphate synthase (EC 2.4.2.-, 4.1.3.-, 4.3.2.), encoded by WP_074716459.1.
- H+ + H2O + 1-(5-Phosphoribosyl)-AMP => 1-(5-Phosphoribosyl)-5-[(5-phosphoribosylamino)methylideneamino]imidazole-4-carboxamide in the cytosol. Phosphoribosyl AMP cyclohydrolase (EC 3.5.4.19), encoded by WP_074715456.1.
- O-Succinyl-L-homoserine + Methanethiol => H+ + L-Methionine + Succinate in the cytosol. O succinylhomoserine lyase  methanethiol (EC 4.2.99.9), encoded by WP_074717429.1.
- L-Cysteine + H2O => H+ + Hydrogen sulfide + Ammonium + Pyruvate in the cytosol. Tryptophanase  L cysteine (EC 4.4.1.1, 4.4.1.28, 4.4.1.8), encoded by WP_074717429.1.

Genes: WP_074716459.1, WP_074715456.1, WP_074717429.1